Generated by homology with MetaCyc database (JunGeng/Microbiota-D3): anhydromuropeptides recycling I
Organism: Phocaeicola plebeius DSM 17135
4 reactions and 4 genes.

reaction | equation | compartment | EC | gene rule | PMID
peptidoglycan LD-carboxypeptidase;muramoyltetrapeptide carboxypeptidase;L,D-carboxypeptidase | L-alanyl-gamma-D-glutamyl-meso-2,6-diaminopimeloyl-D-alanine + H2O => D-alanine + L-alanyl-gamma-D-glutamyl-meso-diaminopimelate | system | 3.4.17.13 | WP_085930669.1 | -
UDP-N-acetylglucosamine 1-carboxyvinyltransferase;UDP-N-acetylglucosamine enolpyruvyl transferase | phosphoenolpyruvate + UDP-N-acetyl-alpha-D-glucosamine => phosphate + UDP-N-acetyl-alpha-D-glucosamine-enolpyruvate | system | 2.5.1.7 | murA | -
UDP-N-acetylenolpyruvylglucosamine reductase;UDP-N-acetylenolpyruvoylglucosamine reductase | NADPH + H+ + UDP-N-acetyl-alpha-D-glucosamine-enolpyruvate => NADP+ + UDP-N-acetyl-alpha-D-muramate | system | 1.3.1.98 | murB | -
N-acetylglucosamine-6-phosphate deacetylase | N-Acetyl-D-glucosamine 6-phosphate + H2O => acetate + D-Glucosamine phosphate | system | 3.5.1.25 | nagA or nagA | -

Genes: WP_085930669.1, murB, murA, nagA